8-amino-7-oxononanoate biosynthesis I in an organism or community that the file does not name
Subsystem of Rectum.out.p_ctg.gfa.seq.fa.len.linear.fa.bin.1271 (ParkinsonLab/ChickenGIT_modeling), a genome-scale metabolic model of an organism or community that the file does not name. It holds 45 reactions and 4 genes.

reaction | equation | compartment | EC | gene rule | PMID
rxn05324_c0: Dodecanoyl-[acyl-carrier protein]:malonyl-CoA C-acyltransferase(decarboxylating, oxoacyl- and enoyl-reducing) | H+ + NADH + (2E)-Dodecenoyl-[acp] → NAD + Dodecanoyl-ACP | cytosol | 2.3.1.85, 2.3.1.86 | sequence_1_449781_450443 or sequence_1_455707_456465 or sequence_1_931635_930046 | -
rxn05345_c0: dodecanoyl-[acyl-carrier-protein]:malonyl-[acyl-carrier-protein] C-acyltransferase (decarboxylating) | H+ + Dodecanoyl-ACP + Malonyl-acyl-carrierprotein- → CO2 + 3-oxotetradecanoyl-acp + ACP | cytosol | 2.3.1.179, 2.3.1.41 | sequence_1_449781_450443 or sequence_1_450465_451688 or sequence_1_931635_930046 | -
rxn05329_c0: (3R)-3-Hydroxybutanoyl-[acyl-carrier-protein] hydro-lyase | (R)-3-Hydroxybutanoyl-[acyl-carrier protein] → H2O + But-2-enoyl-[acyl-carrier protein] | cytosol | 4.2.1.59, 4.2.1.58, 4.2.1.60, 4.2.1.61 | - | -
rxn05322_c0: Butyryl-[acyl-carrier protein]:malonyl-CoA C-acyltransferase(decarboxylating, oxoacyl- and enoyl-reducing) | H+ + NADH + But-2-enoyl-[acyl-carrier protein] → NAD + Butyryl-ACP | cytosol | 2.3.1.85, 2.3.1.86 | sequence_1_449781_450443 or sequence_1_455707_456465 or sequence_1_931635_930046 | -
rxn05346_c0: butyryl-[acyl-carrier protein]:malonyl-[acyl-carrier-protein] C-acyltransferase (decarboxylating) | H+ + Butyryl-ACP + Malonyl-acyl-carrierprotein- → CO2 + 3-Oxohexanoyl-[acp] + ACP | cytosol | 2.3.1.179, 2.3.1.41 | sequence_1_449781_450443 or sequence_1_450465_451688 or sequence_1_931635_930046 | -
rxn07981_c0: 3-hydroxyacyl-[acyl-carrier-protein] dehydratase (n-C4:0) | (R)-3-Hydroxyacyl-[acyl-carrier protein] ⇌ H2O + But-2-enoyl-[acyl-carrier protein] | cytosol | 4.2.1.59, 4.2.1.58, 4.2.1.60, 4.2.1.61 | - | -
rxn05330_c0: (3R)-3-Hydroxybutanoyl-[acyl-carrier-protein] hydro-lyase | D-3-Hydroxyhexanoyl-[acp] ⇌ H2O + (2E)-Hexenoyl-[acp] | cytosol | 2.3.1.85, 2.3.1.86 | sequence_1_449781_450443 or sequence_1_931635_930046 | -
rxn05326_c0: Hexanoyl-[acyl-carrier protein]:malonyl-CoA C-acyltransferase(decarboxylating, oxoacyl- and enoyl-reducing) | H+ + NADH + (2E)-Hexenoyl-[acp] → NAD + Hexanoyl-ACP | cytosol | 2.3.1.85, 2.3.1.86 | sequence_1_449781_450443 or sequence_1_455707_456465 or sequence_1_931635_930046 | -
rxn05350_c0: hexanoyl-[acyl-carrier protein]:malonyl-[acyl-carrier-protein] C-acyltransferase (decarboxylating) | H+ + Hexanoyl-ACP + Malonyl-acyl-carrierprotein- → CO2 + 3-oxooctanoyl-acp + ACP | cytosol | 2.3.1.179, 2.3.1.41 | sequence_1_449781_450443 or sequence_1_450465_451688 or sequence_1_931635_930046 | -
rxn05332_c0: (3R)-3-Hydroxypalmitoyl-[acyl-carrier-protein] hydro-lyase | R-3-hydroxypalmitoyl-acyl-carrierprotein- ⇌ H2O + (2E)-Hexadecenoyl-[acp] | cytosol | 2.3.1.85, 2.3.1.86 | sequence_1_449781_450443 or sequence_1_931635_930046 | -
rxn05328_c0: Hexadecanoyl-[acyl-carrier protein]:malonyl-CoA C-acyltransferase(decarboxylating, oxoacyl- and enoyl-reducing) | H+ + NADH + (2E)-Hexadecenoyl-[acp] → NAD + hexadecanoyl-acp | cytosol | 2.3.1.85, 2.3.1.86 | sequence_1_449781_450443 or sequence_1_455707_456465 or sequence_1_931635_930046 | -
rxn08392_c0: trans hexadecenoyl-[acp] reductase | H+ + NADH + (2E)-Hexadecenoyl-[acp] → NAD + Palmitoyl-ACP | cytosol | 1.3.1.9 | sequence_1_455707_456465 | -
rxn08001_c0: 3-oxoacyl-[acyl-carrier-protein] synthase (n-C18:0) | H+ + Malonyl-acyl-carrierprotein- + Palmitoyl-ACP → CO2 + ACP + 3-Oxooctadecanoyl-[acyl-carrier protein] | cytosol | 2.3.1.179, 2.3.1.41 | sequence_1_450465_451688 | -
rxn05333_c0: (3R)-3-Hydroxybutanoyl-[acyl-carrier-protein] hydro-lyase | (R)-3-Hydroxydecanoyl-[acyl-carrier protein] ⇌ H2O + (2E)-Decenoyl-[acp] | cytosol | 2.3.1.85, 2.3.1.86 | sequence_1_449781_450443 or sequence_1_931635_930046 | -
rxn05327_c0: Decanoyl-[acyl-carrier protein]:malonyl-CoA C-acyltransferase(decarboxylating, oxoacyl- and enoyl-reducing) | H+ + NADH + (2E)-Decenoyl-[acp] → NAD + Decanoyl-ACP | cytosol | 2.3.1.85, 2.3.1.86 | sequence_1_449781_450443 or sequence_1_455707_456465 or sequence_1_931635_930046 | -
rxn05348_c0: Decanoyl-[acyl-carrier protein]:malonyl-[acyl-carrier-protein] C-acyltransferase (decarboxylating) | H+ + Decanoyl-ACP + Malonyl-acyl-carrierprotein- → CO2 + 3-oxododecanoyl-acp + ACP | cytosol | 2.3.1.179, 2.3.1.41 | sequence_1_449781_450443 or sequence_1_450465_451688 or sequence_1_931635_930046 | -
rxn05334_c0: (3R)-3-Hydroxybutanoyl-[acyl-carrier-protein] hydro-lyase | (R)-3-Hydroxyoctanoyl-[acyl-carrier protein] → H2O + (2E)-Octenoyl-[acp] | cytosol | 2.3.1.85, 2.3.1.86 | sequence_1_449781_450443 or sequence_1_931635_930046 | -
rxn05325_c0: Octanoyl-[acyl-carrier protein]:malonyl-CoA C-acyltransferase(decarboxylating, oxoacyl- and enoyl-reducing) | H+ + NADH + (2E)-Octenoyl-[acp] → NAD + Octanoyl-ACP | cytosol | 2.3.1.85, 2.3.1.86 | sequence_1_449781_450443 or sequence_1_455707_456465 or sequence_1_931635_930046 | -
rxn05343_c0: Octanoyl-[acyl-carrier protein]:malonyl-[acyl-carrier-protein] C-acyltransferase (decarboxylating) | H+ + Octanoyl-ACP + Malonyl-acyl-carrierprotein- → CO2 + 3-oxodecanoyl-acp + ACP | cytosol | 2.3.1.179, 2.3.1.41 | sequence_1_449781_450443 or sequence_1_450465_451688 or sequence_1_931635_930046 | -
rxn05335_c0: (3R)-3-Hydroxypalmitoyl-[acyl-carrier-protein] hydro-lyase | HMA ⇌ H2O + (2E)-Tetradecenoyl-[acp] | cytosol | 2.3.1.85, 2.3.1.86 | sequence_1_449781_450443 or sequence_1_931635_930046 | -
rxn05323_c0: Tetradecanoyl-[acyl-carrier protein]:malonyl-CoA C-acyltransferase(decarboxylating, oxoacyl- and enoyl-reducing) | H+ + NADH + (2E)-Tetradecenoyl-[acp] → NAD + Myristoyl-ACP | cytosol | 2.3.1.85, 2.3.1.86 | sequence_1_449781_450443 or sequence_1_455707_456465 or sequence_1_931635_930046 | -
rxn05344_c0: Tetradecanoyl-[acyl-carrier protein]:malonyl-[acyl-carrier-protein] C-acyltransferase (decarboxylating) | H+ + Myristoyl-ACP + Malonyl-acyl-carrierprotein- → CO2 + 3-oxohexadecanoyl-acp + ACP | cytosol | 2.3.1.179, 2.3.1.41 | sequence_1_449781_450443 or sequence_1_450465_451688 or sequence_1_931635_930046 | -
rxn05994_c0: acyl-[acyl-carrier-protein]:NAD+ oxidoreductase | H+ + NADH + trans-2,3-Dehydroacyl-[acyl-carrier protein] → NAD + Acyl-[acyl-carrier protein] | cytosol | 1.3.1.9 | sequence_1_455707_456465 | -
rxn06698_c0: (3R)-3-Hydroxypalmitoyl-[acyl-carrier protein] hydro-lyase | R-3-hydroxypalmitoyl-acyl-carrierprotein- ⇌ H2O + 2-Hexadecenoyl-[acyl-carrier protein] | cytosol | 4.2.1.59, 4.2.1.58, 4.2.1.60, 4.2.1.61 | - | -
rxn07579_c0: rxn07579 | H+ + NADH + (2E)-Octadecenoyl-[acp] → NAD + Stearoyl-[acyl-carrier protein] | cytosol | 1.3.1.9 | sequence_1_455707_456465 | -
rxn07976_c0: 3-hydroxyacyl-[acyl-carrier-protein] dehydratase (n-C12:1) | (R)-3-hydroxy-cis-dodec-5-enoyl-[acyl-carrier protein] → H2O + trans-3-cis-5-dodecenoyl-[acyl-carrier protein] | cytosol | 4.2.1.59, 4.2.1.58, 4.2.1.60, 4.2.1.61 | - | -
rxn08386_c0: enoyl-[acyl-carrier-protein] reductase (NADH) (n-C12:1) | H+ + NADH + trans-3-cis-5-dodecenoyl-[acyl-carrier protein] ⇌ NAD + cis-dodec-5-enoyl-[acyl-carrier protein] | cytosol | 1.3.1.9 | sequence_1_455707_456465 | -
rxn07998_c0: 3-oxoacyl-[acyl-carrier-protein] synthase (n-C14:1) | H+ + Malonyl-acyl-carrierprotein- + cis-dodec-5-enoyl-[acyl-carrier protein] → CO2 + ACP + 3-oxo-cis-myristol-7-eoyl-[acyl-carrier protein] | cytosol | 2.3.1.179, 2.3.1.41 | sequence_1_450465_451688 | -
rxn07977_c0: 3-hydroxyacyl-[acyl-carrier-protein] dehydratase (n-C14:1) | (R)-3-hydroxy-cis-myristol-7-eoyl-[acyl-carrier protein] → H2O + trans-3-cis-7-myristoleoyl-[acyl-carrier protein] | cytosol | 4.2.1.59, 4.2.1.58, 4.2.1.60, 4.2.1.61 | - | -
rxn08390_c0: enoyl-[acyl-carrier-protein] reductase (NADH) (n-C14:1) | H+ + NADH + trans-3-cis-7-myristoleoyl-[acyl-carrier protein] ⇌ NAD + Tetradecenoyl-ACP | cytosol | 1.3.1.9 | sequence_1_455707_456465 | -
rxn08000_c0: 3-oxoacyl-[acyl-carrier-protein] synthase (n-C16:1) | H+ + Malonyl-acyl-carrierprotein- + Tetradecenoyl-ACP → CO2 + ACP + 3-oxo-cis-palm-9-eoyl-[acyl-carrier protein] | cytosol | 2.3.1.179, 2.3.1.41 | sequence_1_450465_451688 | -
rxn07978_c0: 3-hydroxyacyl-[acyl-carrier-protein] dehydratase (n-C16:1) | (R)-3-hydroxy-cis-palm-9-eoyl-[acyl-carrier protein] → H2O + trans-3-cis-9-palmitoleoyl-[acyl-carrier protein] | cytosol | 4.2.1.59, 4.2.1.58, 4.2.1.60, 4.2.1.61 | - | -
rxn08394_c0: enoyl-[acyl-carrier-protein] reductase (NADH) (n-C16:1) | H+ + NADH + trans-3-cis-9-palmitoleoyl-[acyl-carrier protein] ⇌ NAD + Hexadecenoyl-ACP | cytosol | 1.3.1.9 | sequence_1_455707_456465 | -
rxn08002_c0: 3-oxoacyl-[acyl-carrier-protein] synthase (n-C18:1) | H+ + Malonyl-acyl-carrierprotein- + Hexadecenoyl-ACP → CO2 + ACP + 3-oxo-cis-vacc-11-enoyl-[acyl-carrier protein] | cytosol | 2.3.1.179, 2.3.1.41 | sequence_1_450465_451688 | -
rxn07979_c0: 3-hydroxyacyl-[acyl-carrier-protein] dehydratase (n-C18:0) | R-3-Hydroxyoctadecanoyl-acyl-carrierprotein- → H2O + trans-octadec-2-enoyl-[acyl-carrier protein] | cytosol | 4.2.1.59, 4.2.1.58, 4.2.1.60, 4.2.1.61 | - | -
rxn07980_c0: 3-hydroxyacyl-[acyl-carrier-protein] dehydratase (n-C18:1) | (R)-3-hydroxy-cis-vacc-11-enoyl-[acyl-carrier protein] → H2O + trans-3-cis-11-vacceoyl-[acyl-carrier protein] | cytosol | 4.2.1.59, 4.2.1.58, 4.2.1.60, 4.2.1.61 | - | -
rxn08398_c0: enoyl-[acyl-carrier-protein] reductase (NADH) (n-C18:1) | H+ + NADH + trans-3-cis-11-vacceoyl-[acyl-carrier protein] ⇌ NAD + Octadecenoyl-ACP | cytosol | 1.3.1.9 | sequence_1_455707_456465 | -
rxn07997_c0: 3-oxoacyl-[acyl-carrier-protein] synthase (n-C12:1) | H+ + Malonyl-acyl-carrierprotein- + cis-dec-3-enoyl-[acyl-carrier protein] → CO2 + ACP + 3-oxo-cis-dodec-5-enoyl-[acyl-carrier protein] | cytosol | 2.3.1.179, 2.3.1.41 | sequence_1_450465_451688 | -
rxn13667_c0: b-ketoacyl synthetase (Iso-C14:0) | 12 H+ + 8 NADPH + 4 Malonyl-acyl-carrierprotein- + Iso-C6:0 ACP → 4 H2O + 4 CO2 + 8 NADP + 4 ACP + Iso-C14:0 ACP | cytosol | 2.3.1.179, 2.3.1.41 | sequence_1_450465_451688 | -
rxn13668_c0: b-ketoacyl synthetase (Iso-C15:0) | 12 H+ + 8 NADPH + 4 Malonyl-acyl-carrierprotein- + Iso-C7:0 ACP → 4 H2O + 4 CO2 + 8 NADP + 4 ACP + iso-C15:0 ACP | cytosol | 2.3.1.179, 2.3.1.41 | sequence_1_450465_451688 | -
rxn13669_c0: b-ketoacyl synthetase (C15:0) | 15 H+ + 10 NADPH + 5 Malonyl-acyl-carrierprotein- + Fatty Acid (n-C5:0 ACP) → 5 H2O + 5 CO2 + 10 NADP + 5 ACP + pentadecanoyl-ACP (n-C15:0ACP) | cytosol | 2.3.1.179, 2.3.1.41 | sequence_1_450465_451688 | -
rxn13671_c0: b-ketoacyl synthetase (Iso-C16:0) | 15 H+ + 10 NADPH + 5 Malonyl-acyl-carrierprotein- + Iso-C6:0 ACP → 5 H2O + 5 CO2 + 10 NADP + 5 ACP + Iso-C16:0 ACP | cytosol | 2.3.1.179, 2.3.1.41 | sequence_1_450465_451688 | -
rxn13673_c0: b-ketoacyl synthetase (C17:0) | 18 H+ + 12 NADPH + 6 Malonyl-acyl-carrierprotein- + Fatty Acid (n-C5:0 ACP) → 6 H2O + 6 CO2 + 12 NADP + 6 ACP + heptadecanoyl-ACP (n-C17:0ACP) | cytosol | 2.3.1.179, 2.3.1.41 | sequence_1_450465_451688 | -
rxn27984_c0: MALONYL-ACPDECARBOX-RXN | H+ + Malonyl-acyl-carrierprotein- → CO2 + Acetyl-ACP | cytosol | 2.3.1.179, 2.3.1.41 | sequence_1_450465_451688 | -
rxn05347_c0: Acyl-[acyl-carrier-protein]:malonyl-[acyl-carrier-protein] C-acyltransferase (decarboxylating) | H+ + Malonyl-acyl-carrierprotein- + Acetyl-ACP → CO2 + Acetoacetyl-ACP + ACP | cytosol | 2.3.1.179, 2.3.1.41 | sequence_1_449781_450443 or sequence_1_450465_451688 or sequence_1_931635_930046 | -